Pathway: Microbial metabolism in diverse environments - Devosia algicola (part 2 of 2)
KEGG pathway dag01120
Organism: Devosia algicola (Prokaryotes > Bacteria > Alphaproteobacteria > Devosia)
Projected from a reference pathway through KEGG orthologs, so not all of it need apply to this organism.

[Further reactions]
  Precorrin 2 <=> Sirohydrochlorin. Precorrin 2 + NAD+ <=> Sirohydrochlorin + NADH + H+ (R03947, EC 1.3.1.76). Catalysed by uroporphyrin-III C-methyltransferase / precorrin-2 dehydrogenase / sirohydrochlorin ferrochelatase: cysG.
  Isocitrate <=> Glyoxylate. Isocitrate <=> Succinate + Glyoxylate (R00479, EC 4.1.3.1). Catalysed by isocitrate/methylisocitrate lyase: aceA (PSQ19_13610).
  3-Phospho-D-glycerate <=> 3-Phosphonooxypyruvate. 3-Phospho-D-glycerate + NAD+ <=> 3-Phosphonooxypyruvate + NADH + H+ (R01513, EC 1.1.1.95). Catalysed by D-3-phosphoglycerate dehydrogenase / 2-oxoglutarate reductase: serA (PSQ19_09635).
  Glycerone phosphate <=> Methylglyoxal. Glycerone phosphate <=> Methylglyoxal + Orthophosphate (R01016, EC 4.2.3.3). Catalysed by methylglyoxal synthase: PSQ19_11795.
  D-Ribose 5-phosphate <=> 5-Phospho-alpha-D-ribose 1-diphosphate. ATP + D-Ribose 5-phosphate <=> AMP + 5-Phospho-alpha-D-ribose 1-diphosphate (R01049, EC 2.7.6.1). Catalysed by ribose-phosphate pyrophosphokinase: PSQ19_08765.
  L-Serine <=> 5,10-Methylenetetrahydromethanopterin. L-Serine + 5,6,7,8-Tetrahydromethanopterin <=> 5,10-Methylenetetrahydromethanopterin + Glycine + H2O (R09099, EC 2.1.2.1). Catalysed by glycine hydroxymethyltransferase: PSQ19_01945.
  2-Phospho-D-glycerate <=> 3-Phospho-D-glycerate (R01518, EC 5.4.2.11). Catalysed by 2,3-bisphosphoglycerate-dependent phosphoglycerate mutase: PSQ19_13950.
  alpha-D-Glucose 6-phosphate <=> beta-D-Fructose 6-phosphate (R02740, EC 5.3.1.9). Catalysed by glucose-6-phosphate isomerase: pgi.
  3-Fumarylpyruvate <=> Fumarate + Pyruvate. 3-Fumarylpyruvate + H2O <=> Fumarate + Pyruvate (R01085, EC 3.7.1.20). Catalysed by fumarylpyruvate hydrolase: PSQ19_12040.
  2,3-Dihydroxytoluene <=> 2-Hydroxy-6-keto-2,4-heptadienoate. 2,3-Dihydroxytoluene + Oxygen <=> 2-Hydroxy-6-keto-2,4-heptadienoate (R04089, EC 1.13.11.2). Catalysed by catechol 2,3-dioxygenase: PSQ19_16865.
  D-Gluconic acid <=> 6-Phospho-D-gluconate. ATP + D-Gluconic acid <=> ADP + 6-Phospho-D-gluconate (R01737, EC 2.7.1.12). Catalysed by gluconokinase: PSQ19_06440.
  2-Dehydro-3-deoxy-D-gluconate <=> (4S)-4,6-Dihydroxy-2,5-dioxohexanoate. 2-Dehydro-3-deoxy-D-gluconate + NAD+ <=> (4S)-4,6-Dihydroxy-2,5-dioxohexanoate + NADH + H+ (R01542, EC 1.1.1.127). Catalysed by 2-dehydro-3-deoxy-D-gluconate 5-dehydrogenase: PSQ19_07990.
  L-Aspartate 4-semialdehyde <=> (2S,4S)-4-Hydroxy-2,3,4,5-tetrahydrodipicolinate. L-Aspartate 4-semialdehyde + Pyruvate <=> (2S,4S)-4-Hydroxy-2,3,4,5-tetrahydrodipicolinate + H2O (R10147, EC 4.3.3.7). Catalysed by 4-hydroxy-tetrahydrodipicolinate synthase: dapA (PSQ19_01830), PSQ19_15420, PSQ19_16225, PSQ19_17120.
  Ectoine <=> 5-Hydroxyectoine. Ectoine + 2-Oxoglutarate + Oxygen <=> 5-Hydroxyectoine + Succinate + CO2 (R08050, EC 1.14.11.55). Catalysed by ectoine hydroxylase: PSQ19_18975.
  5-Hydroxyectoine <=> (2S,3S)-2-Acetamido-3-hydroxy-4-aminobutyrate. 5-Hydroxyectoine + H2O <=> (2S,3S)-2-Acetamido-3-hydroxy-4-aminobutyrate (R13638, EC 3.5.4.44). Catalysed by ectoine hydrolase: doeA.
  3-Hydroxypimeloyl-CoA <=> 3-Oxopimeloyl-CoA. 3-Hydroxypimeloyl-CoA + NAD+ <=> 3-Oxopimeloyl-CoA + NADH + H+ (R05305, EC 1.1.1.35). Catalysed by 3-hydroxyacyl-CoA dehydrogenase / enoyl-CoA hydratase / 3-hydroxybutyryl-CoA epimerase: PSQ19_10035.
  Xanthine <=> Urate. Xanthine + NAD+ + H2O <=> Urate + NADH + H+ (R02103, EC 1.17.1.4). Catalysed by xanthine dehydrogenase small subunit: xdhA (PSQ19_09000); xanthine dehydrogenase large subunit: xdhB (PSQ19_08995).
  5-Hydroxyisourate <=> 5-Hydroxy-2-oxo-4-ureido-2,5-dihydro-1H-imidazole-5-carboxylate. 5-Hydroxyisourate + H2O <=> 5-Hydroxy-2-oxo-4-ureido-2,5-dihydro-1H-imidazole-5-carboxylate (R06601, EC 3.5.2.17). Catalysed by 5-hydroxyisourate hydrolase: uraH (PSQ19_09005).
  Urea <=> HCO3- + Ammonia. Urea + 2 H2O <=> HCO3- + 2 Ammonia (R13420, EC 3.5.1.5). Catalysed by urease subunit alpha: ureC (PSQ19_07460); urease subunit beta: PSQ19_07450; urease subunit gamma: PSQ19_07445.
  Ammonia <=> L-Glutamine. ATP + L-Glutamate + Ammonia <=> ADP + Orthophosphate + L-Glutamine (R00253, EC 6.3.1.2). Catalysed by glutamine synthetase: PSQ19_15535.
  (S)-Ureidoglycine <=> (S)-Ureidoglycolate. (S)-Ureidoglycine + H2O <=> (S)-Ureidoglycolate + Ammonia (R05554, EC 3.5.3.26). Catalysed by (S)-ureidoglycine aminohydrolase: PSQ19_12650.
  3'-Phosphoadenylyl sulfate <=> Adenylyl sulfate. 3'-Phosphoadenylyl sulfate + H2O <=> Adenylyl sulfate + Orthophosphate (R00508, EC 3.1.3.7). Catalysed by 3'(2'), 5'-bisphosphate nucleotidase: cysQ (PSQ19_00905).
  O-Succinyl-L-homoserine + Hydrogen sulfide <=> L-Homocysteine + Succinate (R01288, EC 2.5.1.-). Catalysed by O-succinylhomoserine sulfhydrylase: metZ (PSQ19_18855).
  Thiosulfate <=> Sulfite. Thiosulfate + Cyanide ion <=> Sulfite + Thiocyanate (R01931, EC 2.8.1.1). Catalysed by thiosulfate/3-mercaptopyruvate sulfurtransferase: sseA (PSQ19_00055), PSQ19_00695.
  Parapyruvate <=> Pyruvate. Parapyruvate <=> 2 Pyruvate (R00008, EC 4.1.3.17). Catalysed by 4-hydroxy-4-methyl-2-oxoglutarate aldolase: PSQ19_07940.
  D-Glucose 1-phosphate <=> UDP-glucose. UTP + D-Glucose 1-phosphate <=> Diphosphate + UDP-glucose (R00289, EC 2.7.7.9). Catalysed by UTP--glucose-1-phosphate uridylyltransferase: galU (PSQ19_10215).
  UDP-glucose <=> UDP-glucuronate. UDP-glucose + H2O + 2 NAD+ <=> UDP-glucuronate + 2 NADH + 2 H+ (R00286, EC 1.1.1.22). Catalysed by UDPglucose 6-dehydrogenase: PSQ19_02280.
  4-Carboxy-4-hydroxy-2-oxoadipate <=> Pyruvate + Oxaloacetate. 4-Carboxy-4-hydroxy-2-oxoadipate <=> Oxaloacetate + Pyruvate (R00350, EC 4.1.3.17). Catalysed by 4-hydroxy-4-methyl-2-oxoglutarate aldolase: PSQ19_07940.
  O-Phospho-L-serine <=> L-Serine. O-Phospho-L-serine + H2O <=> L-Serine + Orthophosphate (R00582, EC 3.1.3.3). Catalysed by phosphoserine phosphatase: serB (PSQ19_07150).
  D-Fructose 1-phosphate <=> Glycerone phosphate. D-Fructose 1-phosphate <=> Glycerone phosphate + D-Glyceraldehyde (R02568, EC 4.1.2.13). Catalysed by fructose-bisphosphate aldolase, class I: PSQ19_09805.
  alpha-D-Glucose <=> beta-D-Glucose (R01602, EC 5.1.3.3). Catalysed by aldose 1-epimerase: PSQ19_02410, PSQ19_14080.
  beta-D-Glucose <=> D-Glucono-1,5-lactone. beta-D-Glucose + NAD+ <=> D-Glucono-1,5-lactone + NADH + H+ (R01520, EC 1.1.1.47). Catalysed by glucose 1-dehydrogenase: PSQ19_18775.
  D-Glucono-1,5-lactone <=> D-Gluconic acid. D-Glucono-1,5-lactone + H2O <=> D-Gluconic acid (R01519, EC 3.1.1.17). Catalysed by gluconolactonase: PSQ19_10645.
  beta-D-Glucose <=> D-Glucono-1,5-lactone. beta-D-Glucose + NADP+ <=> D-Glucono-1,5-lactone + NADPH + H+ (R01521, EC 1.1.1.47). Catalysed by glucose 1-dehydrogenase: PSQ19_18775.
  beta-D-Glucose <=> beta-D-Glucose 6-phosphate. ATP + beta-D-Glucose <=> ADP + beta-D-Glucose 6-phosphate (R01600, EC 2.7.1.2). Catalysed by glucokinase: PSQ19_17580.
  alpha-D-Glucose <=> alpha-D-Glucose 6-phosphate. ATP + alpha-D-Glucose <=> ADP + alpha-D-Glucose 6-phosphate (R01786, EC 2.7.1.2). Catalysed by glucokinase: PSQ19_17580.
  D-Glucose 1-phosphate <=> alpha-D-Glucose 6-phosphate (R00959, EC 5.4.2.2). Catalysed by phosphoglucomutase: PSQ19_07515.
  myo-Inositol <=> 2,4,6/3,5-Pentahydroxycyclohexanone. myo-Inositol + NAD+ <=> 2,4,6/3,5-Pentahydroxycyclohexanone + NADH + H+ (R01183, EC 1.1.1.18). Catalysed by myo-inositol 2-dehydrogenase / D-chiro-inositol 1-dehydrogenase: iolG (PSQ19_10440).
  2,4,6/3,5-Pentahydroxycyclohexanone <=> 3D-3,5/4-Trihydroxycyclohexane-1,2-dione. 2,4,6/3,5-Pentahydroxycyclohexanone <=> 3D-3,5/4-Trihydroxycyclohexane-1,2-dione + H2O (R02782, EC 4.2.1.44). Catalysed by inosose dehydratase: iolE (PSQ19_10450), PSQ19_10705.
  2-Deoxy-5-keto-D-gluconic acid <=> 2-Deoxy-5-keto-D-gluconic acid 6-phosphate. 2-Deoxy-5-keto-D-gluconic acid + ATP <=> 2-Deoxy-5-keto-D-gluconic acid 6-phosphate + ADP (R05661, EC 2.7.1.92). Catalysed by 5-dehydro-2-deoxygluconokinase: iolC (PSQ19_10460).
  Pyridoxine <=> Pyridoxal. Pyridoxine + NADP+ <=> Pyridoxal + NADPH + H+ (R01708, EC 1.1.1.65). Catalysed by pyridoxine 4-dehydrogenase: PSQ19_11225.
  Pyridoxamine <=> Pyridoxal. Pyridoxamine + H2O + Oxygen <=> Pyridoxal + Ammonia + Hydrogen peroxide (R01710, EC 1.4.3.5). Catalysed by pyridoxamine 5'-phosphate oxidase: pdxH (PSQ19_18590).
  Pyridoxine <=> Pyridoxal. Pyridoxine + Oxygen <=> Pyridoxal + Hydrogen peroxide (R01711, EC 1.4.3.5). Catalysed by pyridoxamine 5'-phosphate oxidase: pdxH.
  O-Phospho-L-homoserine <=> L-Threonine. O-Phospho-L-homoserine + H2O <=> L-Threonine + Orthophosphate (R01466, EC 4.2.3.1). Catalysed by threonine synthase: thrC (PSQ19_18280).
  L-Threonine <=> Glycine. L-Threonine <=> Glycine + Acetaldehyde (R00751, EC 4.1.2.48). Catalysed by threonine aldolase: ltaE (PSQ19_08300).
  L-Homoserine <=> O-Succinyl-L-homoserine. Succinyl-CoA + L-Homoserine <=> CoA + O-Succinyl-L-homoserine (R01777, EC 2.3.1.46). Catalysed by homoserine O-succinyltransferase/O-acetyltransferase: metA (PSQ19_06915).
  (S)-Lactaldehyde <=> (S)-Lactate. (S)-Lactaldehyde + NAD+ + H2O <=> (S)-Lactate + NADH + H+ (R01446, EC 1.2.1.22). Catalysed by lactaldehyde dehydrogenase / glycolaldehyde dehydrogenase: PSQ19_08000.
  L-Rhamnonate <=> 2-Dehydro-3-deoxy-L-rhamnonate. L-Rhamnonate <=> 2-Dehydro-3-deoxy-L-rhamnonate + H2O (R03774, EC 4.2.1.90). Catalysed by L-rhamnonate dehydratase: PSQ19_04955, rhmD (PSQ19_17095).
  2-Dehydro-3-deoxy-L-rhamnonate <=> 2,4-Diketo-3-deoxy-L-fuconate. 2-Dehydro-3-deoxy-L-rhamnonate + NAD+ <=> 2,4-Diketo-3-deoxy-L-fuconate + NADH + H+ (R11339, EC 1.1.1.401). Catalysed by 2-dehydro-3-deoxy-L-rhamnonate dehydrogenase (NAD+): PSQ19_17155, PSQ19_17815.
  D-Mannonate <=> D-Fructuronate. D-Mannonate + NAD+ <=> D-Fructuronate + NADH + H+ (R02454, EC 1.1.1.57). Catalysed by fructuronate reductase: PSQ19_16885.
  epsilon-Caprolactone <=> 6-Hydroxyhexanoic acid. epsilon-Caprolactone + H2O <=> 6-Hydroxyhexanoic acid (R03751, EC 3.1.1.17). Catalysed by gluconolactonase: PSQ19_10645.
  N-Succinyl-LL-2,6-diaminoheptanedioate <=> LL-2,6-Diaminoheptanedioate. N-Succinyl-LL-2,6-diaminoheptanedioate + H2O <=> Succinate + LL-2,6-Diaminoheptanedioate (R02734, EC 3.5.1.18). Catalysed by succinyl-diaminopimelate desuccinylase: dapE (PSQ19_16800).
  LL-2,6-Diaminoheptanedioate <=> meso-2,6-Diaminoheptanedioate (R02735, EC 5.1.1.7). Catalysed by diaminopimelate epimerase: dapF (PSQ19_13460).
  meso-2,6-Diaminoheptanedioate <=> L-Lysine. meso-2,6-Diaminoheptanedioate <=> L-Lysine + CO2 (R00451, EC 4.1.1.20). Catalysed by diaminopimelate decarboxylase: lysA (PSQ19_11620).
  2-Carboxy-2,5-dihydro-5-oxofuran-2-acetate <=> 2-Oxo-2,3-dihydrofuran-5-acetate. 2-Carboxy-2,5-dihydro-5-oxofuran-2-acetate <=> 2-Oxo-2,3-dihydrofuran-5-acetate + CO2 (R03470, EC 4.1.1.44). Catalysed by 4-carboxymuconolactone decarboxylase: PSQ19_08375.
  (2E)-5-Methylhexa-2,4-dienoyl-CoA <=> 3-Hydroxy-5-methylhex-4-enoyl-CoA. (2E)-5-Methylhexa-2,4-dienoyl-CoA + H2O <=> 3-Hydroxy-5-methylhex-4-enoyl-CoA (R08093, EC 4.2.1.17). Catalysed by 3-hydroxyacyl-CoA dehydrogenase / enoyl-CoA hydratase / 3-hydroxybutyryl-CoA epimerase: PSQ19_10035.
  3-Hydroxy-5-methylhex-4-enoyl-CoA <=> 5-Methyl-3-oxo-4-hexenoyl-CoA. 3-Hydroxy-5-methylhex-4-enoyl-CoA + NAD+ <=> 5-Methyl-3-oxo-4-hexenoyl-CoA + NADH + H+ (R08094, EC 1.1.1.35). Catalysed by 3-hydroxyacyl-CoA dehydrogenase / enoyl-CoA hydratase / 3-hydroxybutyryl-CoA epimerase: PSQ19_10035.
  2,3,4,5-Tetrahydrodipicolinate <=> (2S,4S)-4-Hydroxy-2,3,4,5-tetrahydrodipicolinate. 2,3,4,5-Tetrahydrodipicolinate + NAD+ + H2O <=> (2S,4S)-4-Hydroxy-2,3,4,5-tetrahydrodipicolinate + NADH + H+ (R04198, EC 1.17.1.8). Catalysed by 4-hydroxy-tetrahydrodipicolinate reductase: dapB (PSQ19_13955).
  2,3,4,5-Tetrahydrodipicolinate <=> (2S,4S)-4-Hydroxy-2,3,4,5-tetrahydrodipicolinate. 2,3,4,5-Tetrahydrodipicolinate + NADP+ + H2O <=> (2S,4S)-4-Hydroxy-2,3,4,5-tetrahydrodipicolinate + NADPH + H+ (R04199, EC 1.17.1.8). Catalysed by 4-hydroxy-tetrahydrodipicolinate reductase: dapB.
  Protoanemonin <=> cis-Acetylacrylate. Protoanemonin + H2O <=> cis-Acetylacrylate (R05510, EC 3.1.1.45). Catalysed by carboxymethylenebutenolidase: yghX (PSQ19_04915).
  2,3,4,5-Tetrahydrodipicolinate <=> N-Succinyl-2-L-amino-6-oxoheptanedioate. Succinyl-CoA + 2,3,4,5-Tetrahydrodipicolinate + H2O <=> CoA + N-Succinyl-2-L-amino-6-oxoheptanedioate (R04365, EC 2.3.1.117). Catalysed by 2,3,4,5-tetrahydropyridine-2,6-dicarboxylate N-succinyltransferase: dapD (PSQ19_16810).
  N-Succinyl-LL-2,6-diaminoheptanedioate <=> N-Succinyl-2-L-amino-6-oxoheptanedioate. N-Succinyl-LL-2,6-diaminoheptanedioate + 2-Oxoglutarate <=> N-Succinyl-2-L-amino-6-oxoheptanedioate + L-Glutamate (R04475, EC 2.6.1.17). Catalysed by acetylornithine/N-succinyldiaminopimelate aminotransferase: PSQ19_16050.
  cis-4-Carboxymethylenebut-2-en-4-olide <=> 2-Maleylacetate. cis-4-Carboxymethylenebut-2-en-4-olide + H2O <=> 2-Maleylacetate (R03893, EC 3.1.1.45). Catalysed by carboxymethylenebutenolidase: yghX.
  3-Sulfocatechol <=> 2-Hydroxymuconate. 3-Sulfocatechol + Oxygen + H2O <=> 2-Hydroxymuconate + Sulfite (R07795, EC 1.13.11.2). Catalysed by catechol 2,3-dioxygenase: PSQ19_16865.
  Chloroacetic acid <=> Glycolate. Chloroacetic acid + H2O <=> Glycolate + Hydrochloric acid (R05287, EC 3.8.1.2). Catalysed by 2-haloacid dehalogenase: PSQ19_02320.
  3-Vinylcatechol <=> 2-Hydroxy-6-oxoocta-2,4,7-trienoate. 3-Vinylcatechol + Oxygen <=> 2-Hydroxy-6-oxoocta-2,4,7-trienoate (R05404, EC 1.13.11.2). Catalysed by catechol 2,3-dioxygenase: PSQ19_16865.
  Phenylacetaldehyde <=> Phenylacetic acid. Phenylacetaldehyde + NAD+ + H2O <=> Phenylacetic acid + NADH + H+ (R02536, EC 1.2.1.39). Catalysed by phenylacetaldehyde dehydrogenase: PSQ19_01255.
  4-Chlorocatechol <=> 5-Chloro-2-hydroxymuconic semialdehyde. 4-Chlorocatechol + Oxygen <=> 5-Chloro-2-hydroxymuconic semialdehyde (R05406, EC 1.13.11.2). Catalysed by catechol 2,3-dioxygenase: PSQ19_16865.
  cis-2-Chloro-4-carboxymethylenebut-2-en-1,4-olide <=> 2-Chloromaleylacetate. cis-2-Chloro-4-carboxymethylenebut-2-en-1,4-olide + H2O <=> 2-Chloromaleylacetate (R05511, EC 3.1.1.45). Catalysed by carboxymethylenebutenolidase: yghX.
  trans-4-Carboxymethylenebut-2-en-4-olide <=> 2-Maleylacetate. trans-4-Carboxymethylenebut-2-en-4-olide + H2O <=> 2-Maleylacetate (R06838, EC 3.1.1.45). Catalysed by carboxymethylenebutenolidase: yghX.
  D-Mannonate <=> 2-Dehydro-3-deoxy-D-gluconate. D-Mannonate <=> 2-Dehydro-3-deoxy-D-gluconate + H2O (R05606, EC 4.2.1.8). Catalysed by mannonate dehydratase: uxuA (PSQ19_09280), PSQ19_10510, PSQ19_12530; mannonate dehydratase: PSQ19_12580.
  2,5-Dichloro-carboxymethylenebut-2-en-4-olide <=> 2,5-Dichloro-4-oxohex-2-enedioate. 2,5-Dichloro-carboxymethylenebut-2-en-4-olide + H2O <=> 2,5-Dichloro-4-oxohex-2-enedioate (R06835, EC 3.1.1.45). Catalysed by carboxymethylenebutenolidase: yghX.
  4-Hydroxyphenacyl alcohol <=> 4-Hydroxybenzoate. 4-Hydroxyphenacyl alcohol + Oxygen <=> 4-Hydroxybenzoate + Formate (R01305, EC 1.13.11.41). Catalysed by 2,4'-dihydroxyacetophenone dioxygenase: PSQ19_19105.
  5-Fluoromuconolactone <=> 2-Maleylacetate. 5-Fluoromuconolactone + H2O <=> 2-Maleylacetate + Hydrofluoric acid (R08120, EC 3.1.1.45). Catalysed by carboxymethylenebutenolidase: yghX.
  4-Fluoromuconolactone <=> 2-Maleylacetate. 4-Fluoromuconolactone + H2O <=> 2-Maleylacetate + Hydrofluoric acid (R08121, EC 3.1.1.45). Catalysed by carboxymethylenebutenolidase: yghX.
  L-Fucose <=> L-Fucono-1,5-lactone. L-Fucose + NAD+ <=> L-Fucono-1,5-lactone + NADH + H+ (R08926, EC 1.1.1.122). Catalysed by D-threo-aldose 1-dehydrogenase: PSQ19_04920, PSQ19_06700, PSQ19_07915, PSQ19_17125.
  L-Fuconate <=> 2-Dehydro-3-deoxy-L-fuconate. L-Fuconate <=> 2-Dehydro-3-deoxy-L-fuconate + H2O (R03688, EC 4.2.1.68). Catalysed by L-fuconate dehydratase: PSQ19_07785.
  2-Dehydro-3-deoxy-L-fuconate <=> 2,4-Diketo-3-deoxy-L-fuconate. 2-Dehydro-3-deoxy-L-fuconate + NAD+ <=> 2,4-Diketo-3-deoxy-L-fuconate + NADH + H+ (R10690, EC 1.1.1.434). Catalysed by 2-dehydro-3-deoxy-L-fuconate 4-dehydrogenase: PSQ19_16840.
  2,3,5-Trichlorodienelactone <=> 2,3,5-Trichloromaleylacetate. 2,3,5-Trichlorodienelactone + H2O <=> 2,3,5-Trichloromaleylacetate (R09136, EC 3.1.1.45). Catalysed by carboxymethylenebutenolidase: yghX.
  3-Chloro-2-methyldienelactone <=> 3-Chloro-2-methylmaleylacetate. 3-Chloro-2-methyldienelactone + H2O <=> 3-Chloro-2-methylmaleylacetate (R09220, EC 3.1.1.45). Catalysed by carboxymethylenebutenolidase: yghX.
  2-Chloro-5-methyl-cis-dienelactone <=> 2-Chloro-5-methylmaleylacetate. 2-Chloro-5-methyl-cis-dienelactone + H2O <=> 2-Chloro-5-methylmaleylacetate (R09222, EC 3.1.1.45). Catalysed by carboxymethylenebutenolidase: yghX.
  1D-chiro-Inositol <=> 1-Keto-D-chiro-inositol. 1D-chiro-Inositol + NAD+ <=> 1-Keto-D-chiro-inositol + NADH + H+ (R09951, EC 1.1.1.369). Catalysed by myo-inositol 2-dehydrogenase / D-chiro-inositol 1-dehydrogenase: iolG.
  1-Keto-D-chiro-inositol <=> 2,4,6/3,5-Pentahydroxycyclohexanone (R09952, EC 5.3.99.11). Catalysed by 2-keto-myo-inositol isomerase: PSQ19_05295.
  Methanesulfonic acid <=> Sulfite. Methanesulfonic acid + Reduced FMN + Oxygen <=> FMN + Sulfite + H2O + Formaldehyde (R10206, EC 1.14.14.34, 1.14.14.5). Catalysed by FMN reductase: msuE (PSQ19_03190).

[Other genes on the map]
  PSQ19_10370: RbsD/FucU domain-containing protein [K02431; EC 5.1.3.29]
  PSQ19_06945: 2Fe-2S iron-sulfur cluster-binding protein [K04755]
  PSQ19_06975: 2Fe-2S iron-sulfur cluster-binding protein [K04755]
  PSQ19_09295: cupin domain-containing protein [K26933; EC 4.2.99.25]

[Modules complete in this genome]
  Ectoine biosynthesis, aspartate => ectoine (M00033)

[Related pathways]
  Glycolysis / Gluconeogenesis; Citrate cycle (TCA cycle); Pentose phosphate pathway; Fructose and mannose metabolism; Ascorbate and aldarate metabolism; Purine metabolism; Glycine, serine and threonine metabolism; Lysine biosynthesis; Lysine degradation; Tyrosine metabolism; Phenylalanine metabolism; Chlorocyclohexane and chlorobenzene degradation; Benzoate degradation; Fluorobenzoate degradation; Phosphonate and phosphinate metabolism; Inositol phosphate metabolism; Pyruvate metabolism; Xylene degradation; Toluene degradation; Glyoxylate and dicarboxylate metabolism; Styrene degradation; Methane metabolism; Carbon fixation by Calvin cycle; Other carbon fixation pathways; Vitamin B6 metabolism; Nicotinate and nicotinamide metabolism; Pinene, camphor and geraniol degradation; Nitrogen metabolism; Sulfur metabolism; Caprolactam degradation
